One subsystem of PS_utrecht_gapfilled_RCH2-Succinate (NJPBioInfoProjects/bf768_final_project_psimiae_database), a genome-scale metabolic model of an organism or community that the file does not name: 4 reactions.
The model file names no subsystems; reactions are grouped by the subsystem or pathway that their identifiers have in BiGG, VMH, KEGG or MetaCyc, so a group may be only a fragment of its pathway.

1. 5-Formiminotetrahydrofolate:L-glutamate N-formiminotransferase, EC 2.1.2.5
   5-Formiminotetrahydrofolate + L-Glutamate => N-Formimino-L-glutamate + Tetrahydrofolate  (cytosol)

2. 4-imidazolone-5-propanoate amidohydrolase, EC 3.5.2.7
   N-Formimino-L-glutamate => H+ + H2O + 4-Imidazolone-5-propanoate  (cytosol)

3. 4,5-Dihydro-4-oxo-5-imidazolepropanoate hydro-lyase, EC 4.2.1.49
   4-Imidazolone-5-propanoate + H+ => H2O + Urocanate  (cytosol)

4. L-histidine ammonia-lyase (urocanate-forming), EC 4.3.1.3
   NH3 + Urocanate => L-Histidine  (cytosol)

Subsystem: Histidine metabolism